# Valine, leucine and isoleucine biosynthesis - Mycobacterium tuberculosis HKBS1
KEGG pathway mtq00290
Organism: Mycobacterium tuberculosis HKBS1 (Prokaryotes > Bacteria > Actinomycetota > Mycobacterium)
The steps and any description are KEGG's general ones. This genome's genes are matched to them by orthology.
Class: Metabolism > Amino acid metabolism

Valine/isoleucine biosynthesis, pyruvate => valine / 2-oxobutanoate => isoleucine (module M00019, complete in this genome):
(1) Pyruvate => (S)-2-Acetolactate. (S)-2-Acetolactate + CO2 <=> 2 Pyruvate (R00226, EC 2.2.1.6). Catalysed by acetolactate synthase I/II/III large subunit: ilvB1 (HKBS1_3162), ilvB2 (HKBS1_3684), ilvX (HKBS1_3722); acetolactate synthase I/III small subunit: ilvN (HKBS1_3161).
(2) (S)-2-Acetolactate <=> 3-Hydroxy-3-methyl-2-oxobutanoic acid (R05071, EC 1.1.1.86). Catalysed by ketol-acid reductoisomerase: ilvC (HKBS1_3160).
(3) 3-Hydroxy-3-methyl-2-oxobutanoic acid <=> (R)-2,3-Dihydroxy-3-methylbutanoate. (R)-2,3-Dihydroxy-3-methylbutanoate + NADP+ <=> 3-Hydroxy-3-methyl-2-oxobutanoic acid + NADPH + H+ (R04440, EC 1.1.1.86). Catalysed by ketol-acid reductoisomerase: ilvC.
Alternative to steps 2-3: (S)-2-Acetolactate => (R)-2,3-Dihydroxy-3-methylbutanoate. (R)-2,3-Dihydroxy-3-methylbutanoate + NADP+ <=> (S)-2-Acetolactate + NADPH + H+ (R04439, EC 1.1.1.86). Catalysed by ketol-acid reductoisomerase: ilvC.
(4) (R)-2,3-Dihydroxy-3-methylbutanoate => 3-Methyl-2-oxobutanoic acid. (R)-2,3-Dihydroxy-3-methylbutanoate <=> 3-Methyl-2-oxobutanoic acid + H2O (R04441, EC 4.2.1.9). Catalysed by dihydroxy-acid dehydratase: ilvD (HKBS1_0205).
(5) 3-Methyl-2-oxobutanoic acid => L-Valine. L-Valine + 2-Oxoglutarate <=> 3-Methyl-2-oxobutanoic acid + L-Glutamate (R01214, EC 2.6.1.42). Catalysed by branched-chain amino acid aminotransferase: ilvE (HKBS1_2336).
(6) New starting compound: 2-Oxobutanoate => (S)-2-Aceto-2-hydroxybutanoate. Pyruvate + 2-Oxobutanoate <=> (S)-2-Aceto-2-hydroxybutanoate + CO2 (R08648, EC 2.2.1.6). Catalysed by acetolactate synthase I/II/III large subunit: ilvB1, ilvB2, ilvX; acetolactate synthase I/III small subunit: ilvN.
(7) (S)-2-Aceto-2-hydroxybutanoate <=> (R)-3-Hydroxy-3-methyl-2-oxopentanoate (R05069, EC 1.1.1.86). Catalysed by ketol-acid reductoisomerase: ilvC.
(8) (R)-3-Hydroxy-3-methyl-2-oxopentanoate <=> (R)-2,3-Dihydroxy-3-methylpentanoate. (R)-2,3-Dihydroxy-3-methylpentanoate + NADP+ <=> (R)-3-Hydroxy-3-methyl-2-oxopentanoate + NADPH + H+ (R05068, EC 1.1.1.86). Catalysed by ketol-acid reductoisomerase: ilvC.
(9) (R)-2,3-Dihydroxy-3-methylpentanoate => (S)-3-Methyl-2-oxopentanoic acid. (R)-2,3-Dihydroxy-3-methylpentanoate <=> (S)-3-Methyl-2-oxopentanoic acid + H2O (R05070, EC 4.2.1.9). Catalysed by dihydroxy-acid dehydratase: ilvD.
(10) (S)-3-Methyl-2-oxopentanoic acid => L-Isoleucine. L-Isoleucine + 2-Oxoglutarate <=> (S)-3-Methyl-2-oxopentanoic acid + L-Glutamate (R02199, EC 2.6.1.42). Catalysed by branched-chain amino acid aminotransferase: ilvE.

Leucine biosynthesis, 2-oxoisovalerate => 2-oxoisocaproate (module M00432, complete in this genome):
(1) 3-Methyl-2-oxobutanoic acid + Acetyl-CoA => alpha-Isopropylmalate. alpha-Isopropylmalate + CoA <=> Acetyl-CoA + 3-Methyl-2-oxobutanoic acid + H2O (R01213, EC 2.3.3.13). Catalysed by 2-isopropylmalate synthase: leuA (HKBS1_3929).
(2) alpha-Isopropylmalate <=> (2R,3S)-3-Isopropylmalate. alpha-Isopropylmalate <=> 2-Isopropylmaleate + H2O (R03968, EC 4.2.1.33). Catalysed by 3-isopropylmalate/(R)-2-methylmalate dehydratase large subunit: leuC (HKBS1_3145); 3-isopropylmalate/(R)-2-methylmalate dehydratase small subunit: leuD (HKBS1_3144). Then: (2R,3S)-3-Isopropylmalate <=> 2-Isopropylmaleate + H2O (R04001, EC 4.2.1.33). Catalysed by 3-isopropylmalate/(R)-2-methylmalate dehydratase large subunit: leuC; 3-isopropylmalate/(R)-2-methylmalate dehydratase small subunit: leuD.
(3) (2R,3S)-3-Isopropylmalate => 4-Methyl-2-oxopentanoate. (2R,3S)-3-Isopropylmalate + NAD+ <=> (2S)-2-Isopropyl-3-oxosuccinate + NADH + H+ (R04426, EC 1.1.1.85). Catalysed by 3-isopropylmalate dehydrogenase: leuB (HKBS1_3152). Then: 4-Methyl-2-oxopentanoate + CO2 <=> (2S)-2-Isopropyl-3-oxosuccinate (R01652). Non-enzymatic.

Isoleucine biosynthesis, pyruvate => 2-oxobutanoate (module M00535, partly present):
(1) Pyruvate => (R)-2-Methylmalate. Reaction R07399. No gene is listed for this step.
(2) (R)-2-Methylmalate => 2-Methylmaleate. (R)-2-Methylmalate <=> 2-Methylmaleate + H2O (R03896, EC 4.2.1.35). Catalysed by 3-isopropylmalate/(R)-2-methylmalate dehydratase large subunit: leuC; 3-isopropylmalate/(R)-2-methylmalate dehydratase small subunit: leuD.
(3) 2-Methylmaleate => D-erythro-3-Methylmalate. 2-Methylmaleate + H2O <=> D-erythro-3-Methylmalate (R03898, EC 4.2.1.35). Catalysed by 3-isopropylmalate/(R)-2-methylmalate dehydratase large subunit: leuC; 3-isopropylmalate/(R)-2-methylmalate dehydratase small subunit: leuD.
(4) D-erythro-3-Methylmalate => 2-Oxobutanoate. 2-Oxobutanoate + CO2 + NADH + H+ <=> D-erythro-3-Methylmalate + NAD+ (R00994, EC 1.1.1.85). Catalysed by 3-isopropylmalate dehydrogenase: leuB.

Further reactions:
L-Threonine => 2-Oxobutanoate. L-Threonine <=> 2-Oxobutanoate + Ammonia (R00996, EC 4.3.1.19). Catalysed by threonine dehydratase: ilvA (HKBS1_1666).
3-Methyl-2-oxobutanoic acid <=> L-Valine. L-Valine + Pyruvate <=> 3-Methyl-2-oxobutanoic acid + L-Alanine (R01215, EC 2.6.1.66). Catalysed by alanine-synthesizing transaminase: aspC (HKBS1_0353).
L-Leucine <=> 4-Methyl-2-oxopentanoate. L-Leucine + 2-Oxoglutarate <=> 4-Methyl-2-oxopentanoate + L-Glutamate (R01090, EC 2.6.1.42). Catalysed by branched-chain amino acid aminotransferase: ilvE.

Modules complete in this genome:
Valine/isoleucine biosynthesis, pyruvate => valine / 2-oxobutanoate => isoleucine (M00019)
Isoleucine biosynthesis, threonine => 2-oxobutanoate => isoleucine (M00570)
Leucine biosynthesis, 2-oxoisovalerate => 2-oxoisocaproate (M00432)
